# Cardiolipin Biosynthesis CL(i-12:0/i-12:0/a-13:0/i-13:0)[rac] (SMP0554178)

Organism: Bos taurus
Category: Metabolite Pathway / Metabolic
Propagated by homology from SMP0376031

## Summary
Cardiolipin (CL) is an important component of the inner mitochondrial membrane where it constitutes about 20% of the total lipid composition. It is essential for the optimal function of numerous enzymes that are involved in mitochondrial energy metabolism (Wikipedia). Cardiolipin biosynthesis occurs mainly in the mitochondria, but there also exists an alternative synthesis route for CDP-diacylglycerol that takes place in the endoplasmic reticulum. This second route may supplement this pathway. All membrane-localized enzymes are coloured dark green in the image. First, dihydroxyacetone phosphate (or glycerone phosphate) from glycolysis is used by the cytosolic enzyme glycerol-3-phosphate dehydrogenase [NAD(+)] to synthesize sn-glycerol 3-phosphate. Second, the mitochondrial outer membrane enzyme glycerol-3-phosphate acyltransferase esterifies an acyl-group to the sn-1 position of sn-glycerol 3-phosphate to form 1-acyl-sn-glycerol 3-phosphate (lysophosphatidic acid or LPA). Third, the enzyme 1-acyl-sn-glycerol-3-phosphate acyltransferase converts LPA into phosphatidic acid (PA or 1,2-diacyl-sn-glycerol 3-phosphate) by esterifying an acyl-group to the sn-2 position of the glycerol backbone. PA is then transferred to the inner mitochondrial membrane to continue cardiolipin synthesis. Fourth, magnesium-dependent phosphatidate cytidylyltransferase catalyzes the conversion of PA into CDP-diacylglycerol. Fifth, CDP-diacylglycerol--glycerol-3-phosphate 3-phosphatidyltransferase synthesizes phosphatidylglycerophosphate (PGP). Sixth, phosphatidylglycerophosphatase and protein-tyrosine phosphatase dephosphorylates PGP to form phosphatidylglycerol (PG). Last, cardiolipin synthase catalyzes the synthesis of cardiolipin by transferring a phosphatidyl group from a second CDP-diacylglycerol to PG. It requires a divalent metal cation cofactor.

## Proteins
Glycerol-3-phosphate dehydrogenase [NAD(+)], cytoplasmic (GPD1, Q5EA88); Glycerol-3-phosphate dehydrogenase [NAD(+)], cytoplasmic (GPD1, Q2HJE6); Phosphatidate cytidylyltransferase 2 (CDS2, A0JNC1); CDP-diacylglycerol--glycerol-3-phosphate 3-phosphatidyltransferase, mitochondrial (PGS1, Q2KJ28); Glycerol-3-phosphate acyltransferase; 1-Acyl-sn-glycerol-3-phosphate acyltransferase epsilon; Phosphatidylglycerophosphatase and protein-tyrosine phosphatase 1; Cardiolipin synthase

## Genes in the diagram
GPAM, AGPAT4, PTPMT1, CRLS1

## Metabolites
CDP-DG(a-13:0/i-13:0); CDP-DG(i-12:0/i-12:0); Coenzyme A; Cytidine monophosphate; Cytidine triphosphate; Dihydroxyacetone phosphate; Glycerol 3-phosphate; Hydrogen Ion; Isododecanoyl-CoA; LysoPA(i-12:0/0:0); NAD; NADH; PA(i-12:0/i-12:0); PG(16:0/16:0); PGP(i-12:0/i-12:0); Phosphate; Pyrophosphate; Water

## Reactions among these elements
1. Dihydroxyacetone phosphate + NADH => Glycerol 3-phosphate + NAD; catalyst: Glycerol-3-phosphate dehydrogenase [NAD(+)], cytoplasmic (GPD1)
2. Isododecanoyl-CoA + Glycerol 3-phosphate => Coenzyme A + LysoPA(i-12:0/0:0); catalyst: Glycerol-3-phosphate acyltransferase
3. LysoPA(i-12:0/0:0) + Isododecanoyl-CoA => PA(i-12:0/i-12:0) + Coenzyme A; catalyst: 1-Acyl-sn-glycerol-3-phosphate acyltransferase epsilon
4. Cytidine triphosphate + PA(i-12:0/i-12:0) => Pyrophosphate + CDP-DG(i-12:0/i-12:0); catalyst: Phosphatidate cytidylyltransferase 2
5. CDP-DG(i-12:0/i-12:0) + Glycerol 3-phosphate => PGP(i-12:0/i-12:0) + Cytidine monophosphate; catalyst: CDP-diacylglycerol--glycerol-3-phosphate 3-phosphatidyltransferase, mitochondrial

## References
PMID 16305752, PMID 16276094, PMID 19393038